UMP biosynthesis III in an organism or community that the file does not name
Subsystem of filtered-Reactions.tbl (DriesClose/Validation-PaRMMoSaHN), a genome-scale metabolic model of an organism or community that the file does not name. It holds 8 reactions and 6 genes.

1. hydrogen-carbonate:L-glutamine amido-ligase (ADP-forming, carbamate-phosphorylating), EC 6.3.5.5, 2.7.2.9
   H2O + 2 ATP + L-Glutamine + H2CO3 => Phosphate + 2 H+ + 2 ADP + L-Glutamate + Carbamoylphosphate  (cytosol)
   Genes: MAHDIM_07725 and MAHDIM_09030

2. Carbamoyl-phosphate:L-aspartate carbamoyltransferase, EC 2.1.3.2
   Carbamoylphosphate + L-Aspartate <=> Phosphate + H+ + N-Carbamoyl-L-aspartate  (cytosol)

3. (S)-Dihydroorotate amidohydrolase, EC 3.5.2.3
   H2O + S-Dihydroorotate <=> H+ + N-Carbamoyl-L-aspartate  (cytosol)
   Genes: MAHDIM_06145

4. (S)-dihydroorotate:NAD+ oxidoreductase, EC 1.3.1.14
   NAD + S-Dihydroorotate => H+ + NADH + Orotate  (cytosol)
   Genes: MAHDIM_07655

5. Orotidine-5'-phosphate:diphosphate phospho-alpha-D-ribosyl-transferase, EC 2.4.2.10
   PRPP + Orotate => PPi + H+ + Orotidylic acid  (cytosol)
   Genes: MAHDIM_06140

6. orotidine-5'-phosphate carboxy-lyase (UMP-forming), EC 4.1.1.23
   H+ + Orotidylic acid => CO2 + UMP  (cytosol)
   Genes: MAHDIM_07645

7. rxn07456, EC 6.3.5.5, 2.7.2.9
   2 ATP + NH3 + H2CO3 => Phosphate + 2 H+ + 2 ADP + Carbamoylphosphate  (cytosol)
   Genes: MAHDIM_07725 and MAHDIM_09030

8. 5-fluorouridine monophosphate:diphosphate phospho-alpha-D-ribosyl-transferase, EC 2.4.2.10
   PRPP + 5-FU => PPi + 5-Fluorouridine monophosphate  (cytosol)
   Genes: MAHDIM_06140

Genes: MAHDIM_07725, MAHDIM_09030, MAHDIM_07645, MAHDIM_07655, MAHDIM_06140, MAHDIM_06145